# Lysine biosynthesis - Rhizobium etli bv. mimosae IE4771
KEGG pathway rei00300
Organism: Rhizobium etli bv. mimosae IE4771 (Prokaryotes > Bacteria > Alphaproteobacteria > Rhizobium)
Derived from the reference map by orthology, which does not show that the pathway is active here.
Class: Metabolism > Amino acid metabolism

Lysine biosynthesis, succinyl-DAP pathway, aspartate => lysine (module M00016, complete in this genome)
1. L-Aspartate => 4-Phospho-L-aspartate. ATP + L-Aspartate <=> ADP + 4-Phospho-L-aspartate (R00480, EC 2.7.2.4). Catalysed by aspartate kinase: IE4771_PB00120, lysC (IE4771_CH04071).
2. 4-Phospho-L-aspartate => L-Aspartate 4-semialdehyde. L-Aspartate 4-semialdehyde + Orthophosphate + NADP+ <=> 4-Phospho-L-aspartate + NADPH + H+ (R02291, EC 1.2.1.11). Catalysed by aspartate-semialdehyde dehydrogenase: asd (IE4771_CH04434).
3. L-Aspartate 4-semialdehyde => (2S,4S)-4-Hydroxy-2,3,4,5-tetrahydrodipicolinate. L-Aspartate 4-semialdehyde + Pyruvate <=> (2S,4S)-4-Hydroxy-2,3,4,5-tetrahydrodipicolinate + H2O (R10147, EC 4.3.3.7). Catalysed by 4-hydroxy-tetrahydrodipicolinate synthase: IE4771_PD00100, dapA-3 (IE4771_CH03834), IE4771_PE00356, dapA-2 (IE4771_CH02958), IE4771_PD00484, IE4771_CH03415, IE4771_CH04202, IE4771_PD00408, IE4771_PD00242, dapA-1 (IE4771_CH01440), IE4771_CH00662.
4. (2S,4S)-4-Hydroxy-2,3,4,5-tetrahydrodipicolinate => 2,3,4,5-Tetrahydrodipicolinate. 2,3,4,5-Tetrahydrodipicolinate + NAD+ + H2O <=> (2S,4S)-4-Hydroxy-2,3,4,5-tetrahydrodipicolinate + NADH + H+ (R04198, EC 1.17.1.8). Catalysed by 4-hydroxy-tetrahydrodipicolinate reductase: dapB-2 (IE4771_CH02736), dapB-1 (IE4771_CH00190). Alternatively: 2,3,4,5-Tetrahydrodipicolinate + NADP+ + H2O <=> (2S,4S)-4-Hydroxy-2,3,4,5-tetrahydrodipicolinate + NADPH + H+ (R04199, EC 1.17.1.8). Catalysed by 4-hydroxy-tetrahydrodipicolinate reductase: dapB-2, dapB-1.
5. 2,3,4,5-Tetrahydrodipicolinate => N-Succinyl-2-L-amino-6-oxoheptanedioate. Succinyl-CoA + 2,3,4,5-Tetrahydrodipicolinate + H2O <=> CoA + N-Succinyl-2-L-amino-6-oxoheptanedioate (R04365, EC 2.3.1.117). Catalysed by 2,3,4,5-tetrahydropyridine-2,6-dicarboxylate N-succinyltransferase: dapD (IE4771_CH00458).
6. N-Succinyl-2-L-amino-6-oxoheptanedioate <=> N-Succinyl-LL-2,6-diaminoheptanedioate. N-Succinyl-LL-2,6-diaminoheptanedioate + 2-Oxoglutarate <=> N-Succinyl-2-L-amino-6-oxoheptanedioate + L-Glutamate (R04475, EC 2.6.1.17). Catalysed by acetylornithine/N-succinyldiaminopimelate aminotransferase: argD (IE4771_CH00584).
7. N-Succinyl-LL-2,6-diaminoheptanedioate => LL-2,6-Diaminoheptanedioate. N-Succinyl-LL-2,6-diaminoheptanedioate + H2O <=> Succinate + LL-2,6-Diaminoheptanedioate (R02734, EC 3.5.1.18). Catalysed by succinyl-diaminopimelate desuccinylase: dapE (IE4771_CH00457).
8. LL-2,6-Diaminoheptanedioate <=> meso-2,6-Diaminoheptanedioate (R02735, EC 5.1.1.7). Catalysed by diaminopimelate epimerase: dapF (IE4771_CH04289).
9. meso-2,6-Diaminoheptanedioate => L-Lysine. meso-2,6-Diaminoheptanedioate <=> L-Lysine + CO2 (R00451, EC 4.1.1.20). Catalysed by diaminopimelate decarboxylase: lysA (IE4771_CH04113).

Further reactions
  meso-2,6-Diaminoheptanedioate => UDP-N-acetylmuramoyl-L-alanyl-gamma-D-glutamyl-meso-2,6-diaminopimelate. ATP + UDP-N-acetylmuramoyl-L-alanyl-D-glutamate + meso-2,6-Diaminoheptanedioate <=> ADP + Orthophosphate + UDP-N-acetylmuramoyl-L-alanyl-gamma-D-glutamyl-meso-2,6-diaminopimelate (R02788, EC 6.3.2.13). Catalysed by UDP-N-acetylmuramoyl-L-alanyl-D-glutamate--2,6-diaminopimelate ligase: murE (IE4771_CH03115).
  UDP-N-acetylmuramoyl-L-alanyl-gamma-D-glutamyl-meso-2,6-diaminopimelate => UDP-N-acetylmuramoyl-L-alanyl-D-glutamyl-6-carboxy-L-lysyl-D-alanyl-D-alanine. ATP + UDP-N-acetylmuramoyl-L-alanyl-gamma-D-glutamyl-meso-2,6-diaminopimelate + D-Alanyl-D-alanine <=> ADP + Orthophosphate + UDP-N-acetylmuramoyl-L-alanyl-D-glutamyl-6-carboxy-L-lysyl-D-alanyl-D-alanine (R04617, EC 6.3.2.10). Catalysed by UDP-N-acetylmuramoyl-tripeptide--D-alanyl-D-alanine ligase: murF (IE4771_CH03114).
  L-Homoserine <=> L-Aspartate 4-semialdehyde. L-Homoserine + NAD+ <=> L-Aspartate 4-semialdehyde + NADH + H+ (R01773, EC 1.1.1.3). Catalysed by homoserine dehydrogenase: hom-2 (IE4771_CH03828), hom-1 (IE4771_CH01988).
  L-Homoserine <=> L-Aspartate 4-semialdehyde. L-Homoserine + NADP+ <=> L-Aspartate 4-semialdehyde + NADPH + H+ (R01775, EC 1.1.1.3). Catalysed by homoserine dehydrogenase: hom-2, hom-1.

Modules complete in this genome
  Lysine biosynthesis, succinyl-DAP pathway, aspartate => lysine (M00016)
